# Cardiolipin Biosynthesis CL(11:0/13:0/i-16:0/18:2(9Z,11Z)) (SMP0183839)

Organism: Homo sapiens
Category: Metabolite Pathway / Metabolic

## Summary
Cardiolipin (CL) is an important component of the inner mitochondrial membrane where it constitutes about 20% of the total lipid composition. It is essential for the optimal function of numerous enzymes that are involved in mitochondrial energy metabolism (Wikipedia). Cardiolipin biosynthesis occurs mainly in the mitochondria, but there also exists an alternative synthesis route for CDP-diacylglycerol that takes place in the endoplasmic reticulum. This second route may supplement this pathway. All membrane-localized enzymes are coloured dark green in the image. First, dihydroxyacetone phosphate (or glycerone phosphate) from glycolysis is used by the cytosolic enzyme glycerol-3-phosphate dehydrogenase [NAD(+)] to synthesize sn-glycerol 3-phosphate. Second, the mitochondrial outer membrane enzyme glycerol-3-phosphate acyltransferase esterifies an acyl-group to the sn-1 position of sn-glycerol 3-phosphate to form 1-acyl-sn-glycerol 3-phosphate (lysophosphatidic acid or LPA). Third, the enzyme 1-acyl-sn-glycerol-3-phosphate acyltransferase converts LPA into phosphatidic acid (PA or 1,2-diacyl-sn-glycerol 3-phosphate) by esterifying an acyl-group to the sn-2 position of the glycerol backbone. PA is then transferred to the inner mitochondrial membrane to continue cardiolipin synthesis. Fourth, magnesium-dependent phosphatidate cytidylyltransferase catalyzes the conversion of PA into CDP-diacylglycerol. Fifth, CDP-diacylglycerol--glycerol-3-phosphate 3-phosphatidyltransferase synthesizes phosphatidylglycerophosphate (PGP). Sixth, phosphatidylglycerophosphatase and protein-tyrosine phosphatase dephosphorylates PGP to form phosphatidylglycerol (PG). Last, cardiolipin synthase catalyzes the synthesis of cardiolipin by transferring a phosphatidyl group from a second CDP-diacylglycerol to PG. It requires a divalent metal cation cofactor.

## Reactions among these elements
1. Dihydroxyacetone phosphate + NADH => Glycerol 3-phosphate + NAD; catalysed by Glycerol-3-phosphate dehydrogenase [NAD(+)], cytoplasmic (GPD1)

## Proteins
Glycerol-3-phosphate dehydrogenase [NAD(+)], cytoplasmic (GPD1, P21695); 1-Acyl-sn-glycerol-3-phosphate acyltransferase epsilon (AGPAT5, Q9NUQ2); Phosphatidate cytidylyltransferase 2 (CDS2, O95674); CDP-diacylglycerol--glycerol-3-phosphate 3-phosphatidyltransferase, mitochondrial (PGS1, Q32NB8); Phosphatidylglycerophosphatase and protein-tyrosine phosphatase 1 (PTPMT1, Q8WUK0); Cardiolipin synthase (CRLS1, Q9UJA2); Glycerol-3-phosphate acyltransferase

## Genes in the diagram
GPAM

## Metabolites
CDP-DG(i-16:0/18:2(9Z,11Z)); Coenzyme A; Cytidine monophosphate; Cytidine triphosphate; Dihydroxyacetone phosphate; Glycerol 3-phosphate; Hydrogen Ion; NAD; NADH; PG(16:0/16:0); Phosphate; Pyrophosphate; Tridecanoyl-CoA; Undecanoyl-CoA; Water

## References
PMID 16678169, PMID 21173190, PMID 22409430, PMID 16460752, PMID 24549054, PMID 7772607, PMID 14702039, PMID 17974005